One subsystem of AGORA2 Acinetobacter lwoffii TG19636, a genome-scale metabolic model of Acinetobacter lwoffii TG19636, version 2.01: 11 reactions and 16 genes.

- beta-D-Fructose 2-phosphate + H2O <=> D-Fructose + H+ + phosphate in the cytosol. D-Fructose 2-phosphate phosphatase, encoded by WP_005267166.1.
- D-glucose <=> D-Fructose in the cytosol. xylose isomerase (EC 5.3.1.5), encoded by B799_RS0103365 or WP_005268154.1.
- ATP + Erythritol <=> ADP + D-Erythritol 4-phosphate in the cytosol. ATP:erythritol 4-phosphotransferase, encoded by WP_005267342.1 or B799_RS0109735.
- D-Fructose 1-phosphate <=> Dihydroxyacetone phosphate + D-Glyceraldehyde in the cytosol. D-Fructose 1-Phosphate D-Glyceraldehyde-3-Phosphate-Lyase (EC 4.1.2.13), encoded by B799_RS0105865.
- L-Fuculose 1-phosphate <=> Dihydroxyacetone phosphate + (S)-lactaldehyde in the cytosol. L-fuculose 1-phosphate aldolase (EC 4.1.2.17), encoded by B799_RS0105845.
- ATP + D-Glyceraldehyde => ADP + Glyceraldehyde 3-phosphate + H+ in the cytosol. Triokinase (EC 2.7.1.28), encoded by B799_RS0116950.
- beta-D-fructofuranose 2,6-bisphosphate(4-) + H2O => D-Fructose 6-phosphate + phosphate in the cytosol. Fructose-2, 6-Bisphosphate 2-Phosphatase (EC 3.1.3.46), encoded by B799_RS0101890.
- ADP + D-Fructose 6-phosphate <=> AMP + D-Fructose 1,6-bisphosphate + H+ in the cytosol. ADP:D-fructose-6-phosphate 1-phosphotransferase, encoded by B799_RS0104840.
- ATP + L-fucose => ADP + L-Fucose 1-phosphate + H+ in the cytosol. Fucokinase (EC 2.7.1.52), encoded by B799_RS0111995 or WP_004282140.1.
- D-Mannose 1-phosphate <=> D-Mannose 6-phosphate in the cytosol. Phosphomannomutase (EC 5.4.2.8), encoded by B799_RS0103380.
- H2O + NAD+ + Salicylaldehyde <=> 2 H+ + NADH + Salicylic acid, o-Hydroxybenzoic acid in the cytosol. salicylaldehyde:NAD+ oxidoreductase, encoded by (B799_RS0117005 or WP_005103005.1) or WP_004278439.1.

Subsystem: Fructose and mannose metabolism